De Novo Triacylglycerol Biosynthesis TG(16:1(9Z)/22:0/22:5(4Z,7Z,10Z,13Z,16Z)) (SMP0065756, PW066766)

Organism: Mus musculus
Category: Metabolic
Propagated by homology from PW022149

Summary:
A triglyceride (TG, triacylglycerol, TAG, or triacylglyceride) is an ester derived from glycerol and three fatty acids. Triglycerides are the main constituents of body fat in humans and other animals, as well as vegetable fat. They are also present in the blood to enable the bidirectional transference of adipose fat and blood glucose from the liver, and are a major component of human skin oils (Wikipedia). De novo biosynthesis of triglycerides is also known as the phosphatidic acid pathway, and it is mainly associated with the liver and adipose tissue. All membrane-localized enzymes are coloured dark green in the image. First, dihydroxyacetone phosphate (or glycerone phosphate) from glycolysis is used by the cytosolic enzyme glycerol-3-phosphate dehydrogenase [NAD(+)] to synthesize sn-glycerol 3-phosphate. Second, the mitochondrial outer membrane enzyme glycerol-3-phosphate acyltransferase esterifies an acyl-group to the sn-1 position of sn-glycerol 3-phosphate to form 1-acyl-sn-glycerol 3-phosphate (lysophosphatidic acid or LPA). The next three steps are localized to the endoplasmic reticulum membrane. The enzyme 1-acyl-sn-glycerol-3-phosphate acyltransferase converts LPA into phosphatidic acid (1,2-diacyl-sn-glycerol 3-phosphate) by esterifying an acyl-group to the sn-2 position of the glycerol backbone. Next, magnesium-dependent phosphatidate phosphatase catalyzes the conversion of phosphatidic acid into diacylglycerol. Last, the enzyme diacylglycerol O-acyltransferase synthesizes triacylglycerol from diacylglycerol and a fatty acyl-CoA.

Steps:
1. NADH + Dihydroxyacetone phosphate + Hydrogen Ion => NAD + Glycerol 3-phosphate; catalyst: Glycerol-3-phosphate dehydrogenase [NAD(+)], cytoplasmic (Gpd1)
2. Palmitoleyl-CoA + Glycerol 3-phosphate => Coenzyme A + LPA(16:1(9Z)/0:0); catalyst: Glycerol-3-phosphate acyltransferase 1, mitochondrial (Gpam)
3. Transport: LPA(16:1(9Z)/0:0) [Mitochondrial Outer Membrane] => LPA(16:1(9Z)/0:0) [Endoplasmic Reticulum Membrane]
4. LPA(16:1(9Z)/0:0) + Docosanoyl-CoA => Coenzyme A + PA(16:1(9Z)/22:0); catalyst: 1-acyl-sn-glycerol-3-phosphate acyltransferase beta (Agpat2)
5. Water + PA(16:1(9Z)/22:0) => DG(16:1(9Z)/22:0/0:0) + Phosphate; catalyst: Phosphatidate phosphatase LPIN1 (Lpin1)
6. Osbondoyl-CoA + DG(16:1(9Z)/22:0/0:0) => TG(16:1(9Z)/22:0/22:5(4Z,7Z,10Z,13Z,16Z)) + Coenzyme A; catalyst: Diacylglycerol O-acyltransferase 1 (Dgat1)

Linked pathways:
Glycolysis via Dihydroxyacetone phosphate

Proteins:
Diacylglycerol O-acyltransferase 1 (Dgat1, Q9Z2A7); Glycerol-3-phosphate acyltransferase 1, mitochondrial (Gpam, Q61586); Phosphatidate phosphatase LPIN1 (Lpin1, Q91ZP3); 1-acyl-sn-glycerol-3-phosphate acyltransferase beta (Agpat2, Q8K3K7); Glycerol-3-phosphate dehydrogenase [NAD(+)], cytoplasmic (Gpd1, P13707)

Metabolites:
Coenzyme A; DG(16:1(9Z)/22:0/0:0); Dihydroxyacetone phosphate; Docosanoyl-CoA; Glycerol 3-phosphate; Hydrogen Ion; LPA(16:1(9Z)/0:0); NAD; NADH; Osbondoyl-CoA; PA(16:1(9Z)/22:0); Palmitoleyl-CoA; Phosphate; TG(16:1(9Z)/22:0/22:5(4Z,7Z,10Z,13Z,16Z)); Water

References:
PMID 8944226